Metabolic pathways - Mycobacterium novum (part 2 of 8)
KEGG pathway mnm01100
Organism: Mycobacterium novum (Prokaryotes > Bacteria > Actinomycetota > Mycobacterium)
Projected from a reference pathway through KEGG orthologs, so not all of it need apply to this organism.
Only part of this genome's gene assignments is listed here.

Lysine biosynthesis, succinyl-DAP pathway, aspartate => lysine (module M00016, complete in this genome)
Step 5: 2,3,4,5-Tetrahydrodipicolinate <=> N-Succinyl-2-L-amino-6-oxoheptanedioate. Succinyl-CoA + 2,3,4,5-Tetrahydrodipicolinate + H2O <=> CoA + N-Succinyl-2-L-amino-6-oxoheptanedioate (R04365, EC 2.3.1.117). Catalysed by 2,3,4,5-tetrahydropyridine-2,6-dicarboxylate N-succinyltransferase: dapD (MNVM_06560).
Step 6: N-Succinyl-2-L-amino-6-oxoheptanedioate <=> N-Succinyl-LL-2,6-diaminoheptanedioate. N-Succinyl-LL-2,6-diaminoheptanedioate + 2-Oxoglutarate <=> N-Succinyl-2-L-amino-6-oxoheptanedioate + L-Glutamate (R04475, EC 2.6.1.17). Catalysed by acetylornithine/N-succinyldiaminopimelate aminotransferase: argD (MNVM_00360); N-succinyldiaminopimelate aminotransferase: MNVM_10600.
Step 7: N-Succinyl-LL-2,6-diaminoheptanedioate <=> LL-2,6-Diaminoheptanedioate. N-Succinyl-LL-2,6-diaminoheptanedioate + H2O <=> Succinate + LL-2,6-Diaminoheptanedioate (R02734, EC 3.5.1.18). Catalysed by succinyl-diaminopimelate desuccinylase: dapE (MNVM_06550).
Step 8: LL-2,6-Diaminoheptanedioate <=> meso-2,6-Diaminoheptanedioate (R02735, EC 5.1.1.7). Catalysed by diaminopimelate epimerase: dapF (MNVM_35790).
Step 9: meso-2,6-Diaminoheptanedioate <=> L-Lysine. meso-2,6-Diaminoheptanedioate <=> L-Lysine + CO2 (R00451, EC 4.1.1.20). Catalysed by diaminopimelate decarboxylase: lysA (MNVM_05660).

Methionine biosynthesis, aspartate => homoserine => methionine (module M00017, complete in this genome)
Step 1: L-Aspartate <=> 4-Phospho-L-aspartate. Reaction R00480 (ask), as in step 1 of module M00016.
Step 2: 4-Phospho-L-aspartate <=> L-Aspartate 4-semialdehyde. Reaction R02291 (asd), as in step 2 of module M00016.
Step 3: L-Aspartate 4-semialdehyde <=> L-Homoserine. L-Homoserine + NAD+ <=> L-Aspartate 4-semialdehyde + NADH + H+ (R01773, EC 1.1.1.3). Catalysed by homoserine dehydrogenase: MNVM_05650. Alternatively: L-Homoserine + NADP+ <=> L-Aspartate 4-semialdehyde + NADPH + H+ (R01775, EC 1.1.1.3). Catalysed by homoserine dehydrogenase: MNVM_05650.
Step 4: L-Homoserine <=> O-Succinyl-L-homoserine. Succinyl-CoA + L-Homoserine <=> CoA + O-Succinyl-L-homoserine (R01777, EC 2.3.1.46). Catalysed by homoserine O-acetyltransferase/O-succinyltransferase: metX (MNVM_28810).
Step 5: O-Succinyl-L-homoserine <=> L-Cystathionine. O-Succinyl-L-homoserine + L-Cysteine <=> L-Cystathionine + Succinate (R03260, EC 2.5.1.48). Catalysed by cystathionine gamma-synthase: metB (MNVM_08120).
Step 6: From the product of step 3: L-Homoserine <=> O-Phospho-L-homoserine. ATP + L-Homoserine <=> ADP + O-Phospho-L-homoserine (R01771, EC 2.7.1.39). Catalysed by homoserine kinase: thrB (MNVM_05630).
Step 7: O-Phospho-L-homoserine <=> L-Cystathionine. Reaction R13363.
Step 8: L-Cystathionine <=> L-Homocysteine. L-Cystathionine + H2O <=> L-Homocysteine + Ammonia + Pyruvate (R01286, EC 4.4.1.13). Catalysed by cysteine-S-conjugate beta-lyase: MNVM_06000.
Step 9: L-Homocysteine <=> L-Methionine. 5-Methyltetrahydrofolate + L-Homocysteine <=> Tetrahydrofolate + L-Methionine (R00946, EC 2.1.1.13). Catalysed by 5-methyltetrahydrofolate--homocysteine methyltransferase: metH (MNVM_00940). Alternatively: 5-Methyltetrahydropteroyltri-L-glutamate + L-Homocysteine <=> Tetrahydropteroyltri-L-glutamate + L-Methionine (R04405, EC 2.1.1.14). Catalysed by 5-methyltetrahydropteroyltriglutamate--homocysteine methyltransferase: metE (MNVM_07480).

Cobalamin biosynthesis, cobyrinate a,c-diamide => cobalamin (module M00122, complete in this genome)
Step 1: Cob(II)yrinate a,c diamide <=> Adenosyl cobyrinate a,c diamide. 2 ATP + 2 Cob(II)yrinate a,c diamide + [Reduced NADPH---hemoprotein reductase] <=> 2 Triphosphate + 2 Adenosyl cobyrinate a,c diamide + [Oxidized NADPH---hemoprotein reductase] (R12184, EC 2.5.1.17). Catalysed by cob(I)alamin adenosyltransferase: MNVM_05450; cob(I)alamin adenosyltransferase: cobO (MNVM_29020).
Step 2: Adenosyl cobyrinate a,c diamide <=> Adenosyl cobyrinate hexaamide. Adenosyl cobyrinate a,c diamide + 4 L-Glutamine + 4 ATP + 4 H2O <=> Adenosyl cobyrinate hexaamide + 4 L-Glutamate + 4 Orthophosphate + 4 ADP (R05225, EC 6.3.5.10). Catalysed by adenosylcobyric acid synthase: cobQ (MNVM_28920).
Step 3: Adenosyl cobyrinate hexaamide <=> Adenosyl cobinamide. ATP + Adenosyl cobyrinate hexaamide + (R)-1-Aminopropan-2-ol <=> ADP + Orthophosphate + Adenosyl cobinamide (R07302, EC 6.3.1.10). Catalysed by adenosylcobinamide-phosphate synthase: cobD (MNVM_29000).
Step 4: Adenosyl cobinamide <=> Adenosyl cobinamide phosphate. Adenosyl cobinamide + ATP <=> Adenosyl cobinamide phosphate + ADP (R05221, EC 2.7.1.156). Catalysed by adenosylcobinamide kinase / adenosylcobinamide-phosphate guanylyltransferase: MNVM_13880. Alternatively: Adenosyl cobinamide + GTP <=> Adenosyl cobinamide phosphate + GDP (R06558, EC 2.7.1.156). Catalysed by adenosylcobinamide kinase / adenosylcobinamide-phosphate guanylyltransferase: MNVM_13880.
* Alternative to steps 3-4: Adenosyl cobyrinate hexaamide <=> Adenosyl cobinamide phosphate. Adenosyl cobyrinate hexaamide + D-1-Aminopropan-2-ol O-phosphate + ATP <=> Adenosyl cobinamide phosphate + ADP + Orthophosphate (R06529, EC 6.3.1.10). Catalysed by adenosylcobinamide-phosphate synthase: cobD.
Step 5: Adenosyl cobinamide phosphate <=> Adenosine-GDP-cobinamide. Adenosyl cobinamide phosphate + GTP <=> Adenosine-GDP-cobinamide + Diphosphate (R05222, EC 2.7.7.62). Catalysed by adenosylcobinamide kinase / adenosylcobinamide-phosphate guanylyltransferase: MNVM_13880.
Step 6: New starting compound: Dimethylbenzimidazole <=> N1-(5-Phospho-alpha-D-ribosyl)-5,6-dimethylbenzimidazole. Nicotinate D-ribonucleotide + Dimethylbenzimidazole <=> Nicotinate + N1-(5-Phospho-alpha-D-ribosyl)-5,6-dimethylbenzimidazole + H+ (R04148, EC 2.4.2.21). Catalysed by nicotinate-nucleotide--dimethylbenzimidazole phosphoribosyltransferase: cobT (MNVM_01760).
Step 7: N1-(5-Phospho-alpha-D-ribosyl)-5,6-dimethylbenzimidazole <=> alpha-Ribazole. N1-(5-Phospho-alpha-D-ribosyl)-5,6-dimethylbenzimidazole + H2O <=> alpha-Ribazole + Orthophosphate (R04594, EC 3.1.3.73). Catalysed by ribonuclease H / adenosylcobalamin/alpha-ribazole phosphatase: MNVM_02220.
Step 8: Adenosine-GDP-cobinamide + alpha-Ribazole <=> Cobamide coenzyme. Cobamide coenzyme + GMP <=> Adenosine-GDP-cobinamide + alpha-Ribazole (R05223, EC 2.7.8.26). Catalysed by adenosylcobinamide-GDP ribazoletransferase: cobS (MNVM_01770).

Gluconeogenesis, oxaloacetate => fructose-6P (module M00003, complete in this genome)
Step 1: Oxaloacetate <=> Phosphoenolpyruvate. GTP + Oxaloacetate <=> GDP + Phosphoenolpyruvate + CO2 (R00431, EC 4.1.1.32). Catalysed by phosphoenolpyruvate carboxykinase (GTP): pckG (MNVM_16480). Alternatively: ITP + Oxaloacetate <=> IDP + Phosphoenolpyruvate + CO2 (R00726, EC 4.1.1.32). Catalysed by phosphoenolpyruvate carboxykinase (GTP): pckG.
Step 2: Phosphoenolpyruvate <=> 2-Phospho-D-glycerate. Reaction R00658 (eno), as in step 9 of module M00001.
Step 3: 2-Phospho-D-glycerate <=> 3-Phospho-D-glycerate. Reaction R01518 (gpmA), as in step 8 of module M00001.
Step 4: 3-Phospho-D-glycerate <=> 3-Phospho-D-glyceroyl phosphate. Reaction R01512 (pgk), as in step 7 of module M00001.
Step 5: 3-Phospho-D-glyceroyl phosphate <=> D-Glyceraldehyde 3-phosphate. Reaction R01061 (gapA), as in step 6 of module M00001.
Step 6: D-Glyceraldehyde 3-phosphate <=> Glycerone phosphate. Reaction R01015 (tpiA), as in step 5 of module M00001.
Step 7: Glycerone phosphate + D-Glyceraldehyde 3-phosphate <=> D-Fructose 1,6-bisphosphate. Reaction R01068 (fba), as in step 4 of module M00001.
Step 8: D-Fructose 1,6-bisphosphate <=> D-Fructose 6-phosphate. D-Fructose 1,6-bisphosphate + H2O <=> D-Fructose 6-phosphate + Orthophosphate (R00762, EC 3.1.3.11). Catalysed by fructose-1,6-bisphosphatase II: glpX (MNVM_07840).

Heme biosynthesis, bacteria, glutamyl-tRNA => coproporphyrin III => heme (module M00926, complete in this genome)
Step 1: L-Glutamyl-tRNA(Glu) <=> (S)-4-Amino-5-oxopentanoate. L-Glutamyl-tRNA(Glu) + NADPH + H+ <=> (S)-4-Amino-5-oxopentanoate + tRNA(Glu) + NADP+ (R04109, EC 1.2.1.70). Catalysed by glutamyl-tRNA reductase: hemA (MNVM_13190).
Step 2: (S)-4-Amino-5-oxopentanoate <=> 5-Aminolevulinate. 5-Aminolevulinate <=> (S)-4-Amino-5-oxopentanoate (R02272, EC 5.4.3.8). Catalysed by glutamate-1-semialdehyde 2,1-aminomutase: hemL (MNVM_13010).
Step 3: 5-Aminolevulinate <=> Porphobilinogen. 2 5-Aminolevulinate <=> Porphobilinogen + 2 H2O (R00036, EC 4.2.1.24). Catalysed by porphobilinogen synthase: hemB (MNVM_13160).
Step 4: Porphobilinogen <=> Hydroxymethylbilane. 4 Porphobilinogen + H2O <=> Hydroxymethylbilane + 4 Ammonia (R00084, EC 2.5.1.61). Catalysed by hydroxymethylbilane synthase: hemC (MNVM_13180).
Step 5: Hydroxymethylbilane <=> Uroporphyrinogen III. Hydroxymethylbilane <=> Uroporphyrinogen III + H2O (R03165, EC 4.2.1.75). Catalysed by uroporphyrinogen-III synthase: MNVM_15810; uroporphyrinogen III methyltransferase / synthase: hemD (MNVM_13170).
Step 6: Uroporphyrinogen III <=> Coproporphyrinogen III. Uroporphyrinogen III <=> Coproporphyrinogen III + 4 CO2 (R03197, EC 4.1.1.37). Catalysed by uroporphyrinogen decarboxylase: hemE (MNVM_36240).
Step 7: Coproporphyrinogen III <=> Coproporphyrin III. Coproporphyrinogen III + 3 Oxygen <=> Coproporphyrin III + 3 Hydrogen peroxide (R04178, EC 1.3.3.15). Catalysed by protoporphyrinogen/coproporphyrinogen III oxidase: hemY (MNVM_36250).
Step 8: Coproporphyrin III <=> Fe-coproporphyrin III. Fe-coproporphyrin III + 2 H+ <=> Coproporphyrin III + Fe2+ (R11329, EC 4.99.1.9). Catalysed by protoporphyrin/coproporphyrin ferrochelatase: hemH (MNVM_38220).
Step 9: Fe-coproporphyrin III <=> Heme. Fe-coproporphyrin III + 2 Hydrogen peroxide <=> Heme + 2 CO2 + 4 H2O (R11522, EC 1.3.98.5). Catalysed by hydrogen peroxide-dependent heme synthase: MNVM_36260.

Deoxyribonucleotide biosynthesis, ADP/GDP/CDP/UDP => dATP/dGTP/dCTP/dUTP (module M00053, complete in this genome)
Step 1: ADP <=> dADP. dADP + Thioredoxin disulfide + H2O <=> Thioredoxin + ADP (R02017, EC 1.17.4.1). Catalysed by ribonucleoside-diphosphate reductase alpha chain: MNVM_32610, nrdZ (MNVM_37790); ribonucleoside-diphosphate reductase beta chain: MNVM_16060, nrdF (MNVM_32680).
Step 2: dADP <=> dATP. ATP + dADP <=> ADP + dATP (R01137, EC 2.7.4.6). Catalysed by nucleoside-diphosphate kinase: ndk (MNVM_04290).
Step 3: New starting compound: GDP <=> dGDP. dGDP + Thioredoxin disulfide + H2O <=> GDP + Thioredoxin (R02019, EC 1.17.4.1). Catalysed by ribonucleoside-diphosphate reductase alpha chain: MNVM_32610, nrdZ; ribonucleoside-diphosphate reductase beta chain: MNVM_16060, nrdF.
Step 4: dGDP <=> dGTP. ATP + dGDP <=> ADP + dGTP (R01857, EC 2.7.4.6). Catalysed by nucleoside-diphosphate kinase: ndk.
Step 5: New starting compound: CDP <=> dCDP. dCDP + Thioredoxin disulfide + H2O <=> Thioredoxin + CDP (R02024, EC 1.17.4.1). Catalysed by ribonucleoside-diphosphate reductase alpha chain: MNVM_32610, nrdZ; ribonucleoside-diphosphate reductase beta chain: MNVM_16060, nrdF.
Step 6: dCDP <=> dCTP. ATP + dCDP <=> ADP + dCTP (R02326, EC 2.7.4.6). Catalysed by nucleoside-diphosphate kinase: ndk.
Step 7: New starting compound: UDP <=> dUDP. dUDP + Thioredoxin disulfide + H2O <=> Thioredoxin + UDP (R02018, EC 1.17.4.1). Catalysed by ribonucleoside-diphosphate reductase alpha chain: MNVM_32610, nrdZ; ribonucleoside-diphosphate reductase beta chain: MNVM_16060, nrdF.
Step 8: dUDP <=> dUTP. ATP + dUDP <=> ADP + dUTP (R02331, EC 2.7.4.6). Catalysed by nucleoside-diphosphate kinase: ndk.

Siroheme biosynthesis, glutamyl-tRNA => siroheme (module M00846, complete in this genome)
Step 1: L-Glutamyl-tRNA(Glu) <=> (S)-4-Amino-5-oxopentanoate. Reaction R04109 (hemA), as in step 1 of module M00926.
Step 2: (S)-4-Amino-5-oxopentanoate <=> 5-Aminolevulinate. Reaction R02272 (hemL), as in step 2 of module M00926.
Step 3: 5-Aminolevulinate <=> Porphobilinogen. Reaction R00036 (hemB), as in step 3 of module M00926.
Step 4: Porphobilinogen <=> Hydroxymethylbilane. Reaction R00084 (hemC), as in step 4 of module M00926.
Step 5: Hydroxymethylbilane <=> Uroporphyrinogen III. Reaction R03165 (MNVM_15810, hemD), as in step 5 of module M00926.
Step 6: Uroporphyrinogen III <=> Precorrin 2. 2 S-Adenosyl-L-methionine + Uroporphyrinogen III <=> 2 S-Adenosyl-L-homocysteine + Precorrin 2 (R03194, EC 2.1.1.107). Catalysed by uroporphyrin-III C-methyltransferase / precorrin-2 dehydrogenase / sirohydrochlorin ferrochelatase: cysG (MNVM_34760); uroporphyrinogen III methyltransferase / synthase: hemD.
Step 7: Precorrin 2 <=> Sirohydrochlorin. Precorrin 2 + NAD+ <=> Sirohydrochlorin + NADH + H+ (R03947, EC 1.3.1.76). Catalysed by uroporphyrin-III C-methyltransferase / precorrin-2 dehydrogenase / sirohydrochlorin ferrochelatase: cysG.
Step 8: Sirohydrochlorin <=> Siroheme. Siroheme + 2 H+ <=> Fe2+ + Sirohydrochlorin (R02864, EC 4.99.1.4). Catalysed by uroporphyrin-III C-methyltransferase / precorrin-2 dehydrogenase / sirohydrochlorin ferrochelatase: cysG.

Trans-cinnamate degradation, trans-cinnamate => acetyl-CoA (module M00545, complete in this genome)
Step 1: trans-Cinnamate <=> cis-3-(3-Carboxyethenyl)-3,5-cyclohexadiene-1,2-diol. trans-Cinnamate + Oxygen + NADH + H+ <=> cis-3-(3-Carboxyethenyl)-3,5-cyclohexadiene-1,2-diol + NAD+ (R06783, EC 1.14.12.19). Catalysed by 3-phenylpropionate/trans-cinnamate dioxygenase ferredoxin reductase component: MNVM_21990, MNVM_40940.
Step 2: cis-3-(3-Carboxyethenyl)-3,5-cyclohexadiene-1,2-diol <=> trans-2,3-Dihydroxycinnamate. Reaction R06785.
Step 3: From the substrate of step 1: trans-Cinnamate <=> trans-3-Hydroxycinnamate. Reaction R06781.
Step 4: trans-3-Hydroxycinnamate <=> trans-2,3-Dihydroxycinnamate. trans-3-Hydroxycinnamate + Oxygen + NADH + H+ <=> trans-2,3-Dihydroxycinnamate + H2O + NAD+ (R06787, EC 1.14.13.127). Catalysed by 3-(3-hydroxy-phenyl)propionate hydroxylase: mhpA_1 (MNVM_07040), mhpA_2 (MNVM_26200).
Step 5: trans-2,3-Dihydroxycinnamate <=> 2-Hydroxy-6-ketononatrienedioate. trans-2,3-Dihydroxycinnamate + Oxygen <=> 2-Hydroxy-6-ketononatrienedioate (R06788, EC 1.13.11.16). Catalysed by 2,3-dihydroxyphenylpropionate 1,2-dioxygenase: mhpB (MNVM_26210).
Step 6: 2-Hydroxy-6-ketononatrienedioate <=> 2-Hydroxy-2,4-pentadienoate. 2-Hydroxy-6-ketononatrienedioate + H2O <=> 2-Hydroxy-2,4-pentadienoate + Fumarate (R06789, EC 3.7.1.14). Catalysed by 2-hydroxy-6-oxonona-2,4-dienedioate hydrolase: MNVM_25910, MNVM_26190.
Step 7: 2-Hydroxy-2,4-pentadienoate <=> 4-Hydroxy-2-oxopentanoate. 2-Hydroxy-2,4-pentadienoate + H2O <=> 4-Hydroxy-2-oxopentanoate (R02601, EC 4.2.1.80). Catalysed by 2-keto-4-pentenoate hydratase: MNVM_23950.
Step 8: 4-Hydroxy-2-oxopentanoate <=> Acetaldehyde. Acetaldehyde + Pyruvate <=> 4-Hydroxy-2-oxopentanoate (R00750, EC 4.1.3.39). Catalysed by 4-hydroxy 2-oxovalerate aldolase: MNVM_23970.
Step 9: Acetaldehyde <=> Acetyl-CoA. Acetaldehyde + CoA + NAD+ <=> Acetyl-CoA + NADH + H+ (R00228, EC 1.2.1.10). Catalysed by acetaldehyde dehydrogenase: MNVM_23960.

Pyrimidine deoxyribonucleotide biosynthesis, UDP => dTTP (module M00938, complete in this genome)
Step 1: UDP <=> dUDP. Reaction R02018 (MNVM_32610, nrdZ, MNVM_16060, nrdF), as in step 7 of module M00053.
Step 2: dUDP <=> dUTP. Reaction R02331 (ndk), as in step 8 of module M00053.
Step 3: dUTP <=> dUMP. dUTP + H2O <=> dUMP + Diphosphate (R02100, EC 3.6.1.23). Catalysed by dUTP diphosphatase: dut (MNVM_36080).
Step 4: dUMP <=> dTMP. dUMP + 5,10-Methylenetetrahydrofolate <=> Dihydrofolate + dTMP (R02101, EC 2.1.1.45). Catalysed by thymidylate synthase: thyA (MNVM_35360). Alternatively: 5,10-Methylenetetrahydrofolate + dUMP + NADPH + H+ <=> Tetrahydrofolate + dTMP + NADP+ (R06613, EC 2.1.1.148). Catalysed by thymidylate synthase (FAD): thyX (MNVM_35430).
Step 5: dTMP <=> dTDP. ATP + dTMP <=> ADP + dTDP (R02094, EC 2.7.4.9). Catalysed by dTMP kinase: tmk (MNVM_30820).
Step 6: dTDP <=> dTTP. ATP + dTDP <=> ADP + dTTP (R02093, EC 2.7.4.6). Catalysed by nucleoside-diphosphate kinase: ndk.

UDP-MurNAc biosynthesis, Fru-6P => UDP-MurNAc (module M00995, complete in this genome)
Step 1: D-Fructose 6-phosphate <=> D-Glucosamine 6-phosphate. L-Glutamine + D-Fructose 6-phosphate <=> L-Glutamate + D-Glucosamine 6-phosphate (R00768, EC 2.6.1.16). Catalysed by glutamine---fructose-6-phosphate transaminase (isomerizing): glmS (MNVM_28210).
Step 2: D-Glucosamine 6-phosphate <=> alpha-D-Glucosamine 1-phosphate. alpha-D-Glucosamine 1-phosphate <=> D-Glucosamine 6-phosphate (R02060, EC 5.4.2.10). Catalysed by phosphoglucosamine mutase: glmM (MNVM_28070).
Step 3: alpha-D-Glucosamine 1-phosphate <=> N-Acetyl-alpha-D-glucosamine 1-phosphate. Acetyl-CoA + alpha-D-Glucosamine 1-phosphate <=> CoA + N-Acetyl-alpha-D-glucosamine 1-phosphate (R05332, EC 2.3.1.157). Catalysed by bifunctional UDP-N-acetylglucosamine pyrophosphorylase / glucosamine-1-phosphate N-acetyltransferase: glmU (MNVM_08590).
Step 4: N-Acetyl-alpha-D-glucosamine 1-phosphate <=> UDP-N-acetyl-alpha-D-glucosamine. UTP + N-Acetyl-alpha-D-glucosamine 1-phosphate <=> Diphosphate + UDP-N-acetyl-alpha-D-glucosamine (R00416, EC 2.7.7.23). Catalysed by bifunctional UDP-N-acetylglucosamine pyrophosphorylase / glucosamine-1-phosphate N-acetyltransferase: glmU.
Step 5: UDP-N-acetyl-alpha-D-glucosamine <=> UDP-N-acetyl-3-(1-carboxyvinyl)-D-glucosamine. Phosphoenolpyruvate + UDP-N-acetyl-alpha-D-glucosamine <=> UDP-N-acetyl-3-(1-carboxyvinyl)-D-glucosamine + Orthophosphate (R00660, EC 2.5.1.7). Catalysed by UDP-N-acetylglucosamine 1-carboxyvinyltransferase: murA (MNVM_05440).
Step 6: UDP-N-acetyl-3-(1-carboxyvinyl)-D-glucosamine <=> UDP-N-acetylmuramate. UDP-N-acetylmuramate + NAD+ <=> UDP-N-acetyl-3-(1-carboxyvinyl)-D-glucosamine + NADH + H+ (R03191, EC 1.3.1.98). Catalysed by UDP-N-acetylmuramate dehydrogenase: murB (MNVM_13500). Alternatively: UDP-N-acetylmuramate + NADP+ <=> UDP-N-acetyl-3-(1-carboxyvinyl)-D-glucosamine + NADPH + H+ (R03192, EC 1.3.1.98). Catalysed by UDP-N-acetylmuramate dehydrogenase: murB.

Glyoxylate cycle (module M00012, complete in this genome)
Step 1: Acetyl-CoA + Oxaloacetate <=> Citrate. Reaction R00351 (MNVM_07530, gltA2, citA), as in step 1 of module M00009.
Step 2: Citrate <=> cis-Aconitate. Reaction R01325 (acnA, MNVM_39680), as in step 2 of module M00009.
Step 3: cis-Aconitate <=> Isocitrate. Reaction R01900 (acnA, MNVM_39680), as in step 2 of module M00009.
Step 4: Isocitrate <=> Glyoxylate. Isocitrate <=> Succinate + Glyoxylate (R00479, EC 4.1.3.1). Catalysed by isocitrate/methylisocitrate lyase: aceA_1 (MNVM_13630), aceA_2 (MNVM_40500).
Step 5: Acetyl-CoA + Glyoxylate <=> (S)-Malate. (S)-Malate + CoA <=> Acetyl-CoA + H2O + Glyoxylate (R00472, EC 2.3.3.9). Catalysed by malate synthase: glcB (MNVM_41230).
Step 6: (S)-Malate <=> Oxaloacetate. Reaction R00342 (mdh), as in step 10 of module M00009.

Methylcitrate cycle (module M00982, complete in this genome)
Step 1: Oxaloacetate + Propanoyl-CoA <=> 2-Methylcitrate. Reaction R00931.
Step 2: 2-Methylcitrate <=> 2-Methyl-trans-aconitate. Reaction R11263.
Step 3: 2-Methyl-trans-aconitate <=> (Z)-But-2-ene-1,2,3-tricarboxylate. Reaction R11264.
* Alternative to steps 2-3: 2-Methylcitrate <=> (Z)-But-2-ene-1,2,3-tricarboxylate. 2-Methylcitrate <=> (Z)-But-2-ene-1,2,3-tricarboxylate + H2O (R04424, EC 4.2.1.79). Catalysed by 2-methylcitrate dehydratase: MNVM_07550.
Step 4: (Z)-But-2-ene-1,2,3-tricarboxylate <=> (2S,3R)-3-Hydroxybutane-1,2,3-tricarboxylate. Reaction R04425.
Step 5: (2S,3R)-3-Hydroxybutane-1,2,3-tricarboxylate <=> Succinate. (2S,3R)-3-Hydroxybutane-1,2,3-tricarboxylate <=> Pyruvate + Succinate (R00409, EC 4.1.3.30). Catalysed by isocitrate/methylisocitrate lyase: aceA_1, aceA_2; methylisocitrate lyase: prpB (MNVM_07540).
Step 6: Succinate <=> Fumarate. Reaction R02164 (MNVM_15870, sdhA, MNVM_15880, sdhB, sdhC, sdhD), as in step 8 of module M00009.
Step 7: Fumarate <=> (S)-Malate. Reaction R01082 (fumC), as in step 9 of module M00009.
Step 8: (S)-Malate <=> Oxaloacetate. Reaction R00342 (mdh), as in step 10 of module M00009. Alternatively: Reaction R00361 (mqo), as in step 10 of module M00009.

Ornithine biosynthesis, glutamate => ornithine (module M00028, complete in this genome)
Step 1: L-Glutamate <=> N-Acetyl-L-glutamate. Acetyl-CoA + L-Glutamate <=> CoA + N-Acetyl-L-glutamate (R00259, EC 2.3.1.1). Catalysed by amino-acid N-acetyltransferase: MNVM_35510; glutamate N-acetyltransferase / amino-acid N-acetyltransferase: argJ (MNVM_00380); N-acetylglutamate synthase: MNVM_14190.
Step 2: N-Acetyl-L-glutamate <=> N-Acetyl-L-glutamate 5-phosphate. ATP + N-Acetyl-L-glutamate <=> ADP + N-Acetyl-L-glutamate 5-phosphate (R02649, EC 2.7.2.8). Catalysed by acetylglutamate kinase: argB (MNVM_00370).
Step 3: N-Acetyl-L-glutamate 5-phosphate <=> N-Acetyl-L-glutamate 5-semialdehyde. N-Acetyl-L-glutamate 5-semialdehyde + Orthophosphate + NADP+ <=> N-Acetyl-L-glutamate 5-phosphate + NADPH + H+ (R03443, EC 1.2.1.38). Catalysed by N-acetyl-gamma-glutamyl-phosphate reductase: argC (MNVM_00390).
Step 4: N-Acetyl-L-glutamate 5-semialdehyde <=> N-Acetylornithine. N-Acetylornithine + 2-Oxoglutarate <=> N-Acetyl-L-glutamate 5-semialdehyde + L-Glutamate (R02283, EC 2.6.1.11). Catalysed by acetylornithine/N-succinyldiaminopimelate aminotransferase: argD.
Step 5: N-Acetylornithine <=> L-Ornithine. N-Acetylornithine + L-Glutamate <=> L-Ornithine + N-Acetyl-L-glutamate (R02282, EC 2.3.1.35). Catalysed by glutamate N-acetyltransferase / amino-acid N-acetyltransferase: argJ.

Guanine ribonucleotide biosynthesis, IMP => GDP,GTP (module M00050, complete in this genome)
Step 1: IMP <=> Xanthosine 5'-phosphate. IMP + NAD+ + H2O <=> Xanthosine 5'-phosphate + NADH + H+ (R01130, EC 1.1.1.205). Catalysed by IMP dehydrogenase: guaB (MNVM_28470), MNVM_28480.
Step 2: Xanthosine 5'-phosphate <=> GMP. ATP + Xanthosine 5'-phosphate + Ammonia <=> AMP + Diphosphate + GMP (R01230, EC 6.3.5.2). Catalysed by GMP synthase (glutamine-hydrolysing): guaA (MNVM_28520). Alternatively: ATP + Xanthosine 5'-phosphate + L-Glutamine + H2O <=> AMP + Diphosphate + GMP + L-Glutamate (R01231, EC 6.3.5.2). Catalysed by GMP synthase (glutamine-hydrolysing): guaA.
Step 3: GMP <=> GDP. ATP + GMP <=> ADP + GDP (R00332, EC 2.7.4.8). Catalysed by guanylate kinase: gmk (MNVM_37420).
Step 4: GDP <=> GTP. ATP + GDP <=> ADP + GTP (R00330, EC 2.7.4.6). Catalysed by nucleoside-diphosphate kinase: ndk.

Pyrimidine ribonucleotide biosynthesis, UMP => UDP/UTP,CDP/CTP (module M00052, complete in this genome)
Step 1: UMP <=> UDP. ATP + UMP <=> ADP + UDP (R00158, EC 2.7.4.22). Catalysed by uridylate kinase: pyrH (MNVM_34470).
Step 2: UDP <=> UTP. ATP + UDP <=> ADP + UTP (R00156, EC 2.7.4.6). Catalysed by nucleoside-diphosphate kinase: ndk.
Step 3: UTP <=> CTP. ATP + UTP + Ammonia <=> ADP + Orthophosphate + CTP (R00571, EC 6.3.4.2). Catalysed by CTP synthase: MNVM_00070, MNVM_00080, pyrG (MNVM_41970). Alternatively: ATP + UTP + L-Glutamine + H2O <=> ADP + Orthophosphate + CTP + L-Glutamate (R00573, EC 6.3.4.2). Catalysed by CTP synthase: MNVM_00070, MNVM_00080, pyrG.
Step 4: CTP <=> CDP. ATP + CDP <=> ADP + CTP (R00570, EC 2.7.4.6). Catalysed by nucleoside-diphosphate kinase: ndk.

Ectoine biosynthesis, aspartate => ectoine (module M00033, complete in this genome)
Step 1: L-Aspartate <=> 4-Phospho-L-aspartate. Reaction R00480 (ask), as in step 1 of module M00016.
Step 2: 4-Phospho-L-aspartate <=> L-Aspartate 4-semialdehyde. Reaction R02291 (asd), as in step 2 of module M00016.
Step 3: L-Aspartate 4-semialdehyde <=> L-2,4-Diaminobutanoate. L-Glutamate + L-Aspartate 4-semialdehyde <=> 2-Oxoglutarate + L-2,4-Diaminobutanoate (R06977, EC 2.6.1.76). Catalysed by diaminobutyrate-2-oxoglutarate transaminase: ectB (MNVM_33510).
Step 4: L-2,4-Diaminobutanoate <=> N(gamma)-Acetyldiaminobutyrate. L-2,4-Diaminobutanoate + Acetyl-CoA <=> N(gamma)-Acetyldiaminobutyrate + CoA (R06978, EC 2.3.1.178). Catalysed by L-2,4-diaminobutyric acid acetyltransferase: ectA (MNVM_33520).
Step 5: N(gamma)-Acetyldiaminobutyrate <=> Ectoine. N(gamma)-Acetyldiaminobutyrate <=> H2O + Ectoine (R06979, EC 4.2.1.108). Catalysed by L-ectoine synthase: ectC (MNVM_33500).

NAD biosynthesis, aspartate => quinolinate => NAD (module M00115, complete in this genome)
Step 1: L-Aspartate <=> Iminoaspartate. L-Aspartate + Oxygen <=> Iminoaspartate + Hydrogen peroxide (R00481, EC 1.4.3.16). Catalysed by L-aspartate oxidase: nadB (MNVM_39000).
Step 2: Iminoaspartate <=> Quinolinate. Quinolinate + 2 H2O + Orthophosphate <=> Iminoaspartate + Glycerone phosphate (R04292, EC 2.5.1.72). Catalysed by quinolinate synthase: nadA (MNVM_38990).
Step 3: Quinolinate <=> Nicotinate D-ribonucleotide. Nicotinate D-ribonucleotide + Diphosphate + CO2 <=> Quinolinate + 5-Phospho-alpha-D-ribose 1-diphosphate (R03348, EC 2.4.2.19). Catalysed by nicotinate-nucleotide pyrophosphorylase (carboxylating): nadC (MNVM_39010).
Step 4: Nicotinate D-ribonucleotide <=> Deamino-NAD+. ATP + Nicotinate D-ribonucleotide <=> Diphosphate + Deamino-NAD+ (R03005, EC 2.7.7.18). Catalysed by nicotinate-nucleotide adenylyltransferase: nadD (MNVM_04050).
Step 5: Deamino-NAD+ <=> NAD+. ATP + Deamino-NAD+ + L-Glutamine + H2O <=> AMP + Diphosphate + NAD+ + L-Glutamate (R00257, EC 6.3.5.1). Catalysed by NAD+ synthase (glutamine-hydrolysing): nadE (MNVM_04160).

Pantothenate biosynthesis, valine/L-aspartate => pantothenate (module M00119, complete in this genome)
Step 1: L-Valine <=> 3-Methyl-2-oxobutanoic acid. Reaction R01214 (ilvE), as in step 5 of module M00019.
Step 2: 3-Methyl-2-oxobutanoic acid <=> 2-Dehydropantoate. 5,10-Methylenetetrahydrofolate + 3-Methyl-2-oxobutanoic acid + H2O <=> Tetrahydrofolate + 2-Dehydropantoate (R01226, EC 2.1.2.11). Catalysed by 3-methyl-2-oxobutanoate hydroxymethyltransferase: panB (MNVM_01960).
Step 3: 2-Dehydropantoate <=> (R)-Pantoate. (R)-Pantoate + NADP+ <=> 2-Dehydropantoate + NADPH + H+ (R02472, EC 1.1.1.169). Catalysed by 2-dehydropantoate 2-reductase: MNVM_04780.
Step 4: New starting compound: L-Aspartate <=> beta-Alanine. L-Aspartate <=> beta-Alanine + CO2 (R00489, EC 4.1.1.11, 4.1.1.15). Catalysed by aspartate 1-decarboxylase: panD (MNVM_23080); glutamate decarboxylase: gadB (MNVM_28260).
Step 5: (R)-Pantoate + beta-Alanine <=> Pantothenate. ATP + (R)-Pantoate + beta-Alanine <=> AMP + Diphosphate + Pantothenate (R02473, EC 6.3.2.1). Catalysed by pantoate--beta-alanine ligase: panC (MNVM_23070).

Coenzyme A biosynthesis, pantothenate => CoA (module M00120, complete in this genome)
Step 1: Pantothenate <=> D-4'-Phosphopantothenate. ATP + Pantothenate <=> ADP + D-4'-Phosphopantothenate (R03018, EC 2.7.1.33). Catalysed by type I pantothenate kinase: coaA (MNVM_07990); type III pantothenate kinase: coaX (MNVM_23090).
Step 2: D-4'-Phosphopantothenate <=> (R)-4'-Phosphopantothenoyl-L-cysteine. CTP + D-4'-Phosphopantothenate + L-Cysteine <=> CMP + Diphosphate + (R)-4'-Phosphopantothenoyl-L-cysteine (R04231, EC 6.3.2.5). Catalysed by phosphopantothenoylcysteine decarboxylase / phosphopantothenate---cysteine ligase: coaBC (MNVM_37440).
Step 3: (R)-4'-Phosphopantothenoyl-L-cysteine <=> Pantetheine 4'-phosphate. (R)-4'-Phosphopantothenoyl-L-cysteine <=> Pantetheine 4'-phosphate + CO2 (R03269, EC 4.1.1.36). Catalysed by phosphopantothenoylcysteine decarboxylase / phosphopantothenate---cysteine ligase: coaBC.
Step 4: Pantetheine 4'-phosphate <=> Dephospho-CoA. ATP + Pantetheine 4'-phosphate <=> Diphosphate + Dephospho-CoA (R03035, EC 2.7.7.3). Catalysed by pantetheine-phosphate adenylyltransferase: coaD (MNVM_33820).
Step 5: Dephospho-CoA <=> CoA. ATP + Dephospho-CoA <=> ADP + CoA (R00130, EC 2.7.1.24). Catalysed by dephospho-CoA kinase: coaE (MNVM_00630).

Biotin biosynthesis, pimeloyl-ACP/CoA => biotin (module M00123, complete in this genome)
Step 1: Pimeloyl-[acyl-carrier protein] <=> 8-Amino-7-oxononanoate. Pimeloyl-[acyl-carrier protein] + L-Alanine <=> 8-Amino-7-oxononanoate + Acyl-carrier protein + CO2 (R10124, EC 2.3.1.47). Catalysed by 8-amino-7-oxononanoate synthase: bioF (MNVM_38890).
Step 2: New starting compound: Pimeloyl-CoA <=> 8-Amino-7-oxononanoate. Pimeloyl-CoA + L-Alanine <=> 8-Amino-7-oxononanoate + CoA + CO2 (R03210, EC 2.3.1.47). Catalysed by 8-amino-7-oxononanoate synthase: bioF.
Step 3: 8-Amino-7-oxononanoate <=> 7,8-Diaminononanoate. S-Adenosyl-L-methionine + 8-Amino-7-oxononanoate <=> S-Adenosyl-4-methylthio-2-oxobutanoate + 7,8-Diaminononanoate (R03231, EC 2.6.1.62). Catalysed by adenosylmethionine---8-amino-7-oxononanoate aminotransferase: bioA (MNVM_38880).
Step 4: 7,8-Diaminononanoate <=> Dethiobiotin. ATP + 7,8-Diaminononanoate + CO2 <=> ADP + Orthophosphate + Dethiobiotin (R03182, EC 6.3.3.3). Catalysed by dethiobiotin synthetase: bioD (MNVM_38900).
Step 5: Dethiobiotin <=> Biotin. Dethiobiotin + Sulfur donor + 2 S-Adenosyl-L-methionine + 2 e- + 2 H+ <=> Biotin + 2 L-Methionine + 2 5'-Deoxyadenosine (R01078, EC 2.8.1.6). Catalysed by biotin synthase: bioB (MNVM_38940).

Ergothioneine biosynthesis, bacteria, histidine => ergothioneine (module M01062, complete in this genome)
Step 1: L-Glutamate + L-Cysteine <=> gamma-L-Glutamyl-L-cysteine. ATP + L-Glutamate + L-Cysteine <=> ADP + Orthophosphate + gamma-L-Glutamyl-L-cysteine (R00894, EC 6.3.2.2). Catalysed by glutamate---cysteine ligase: egtA (MNVM_22150); glutamate---cysteine ligase / carboxylate-amine ligase: MNVM_14140.
